One subsystem of Coproplasma_avistercoris_corn_gapFilled_adapted (ParkinsonLab/Chicken_microbiome), a genome-scale metabolic model of an organism or community that the file does not name: 5 reactions and 1 gene.

1. GTP 7,8-8,9-dihydrolase, EC 3.5.4.16
   H2O + GTP -> 2 H+ + Formate + 7,8-Dihydroneopterin 3'-triphosphate  (cytosol)
   Genes: k141_535_1816_1322
   KEGG R00424; MetaNetX MNXR100453

2. formamidopyrimidine nucleoside triphosphate amidohydrolase, EC 3.5.4.16
   H2O + Formamidopyrimidine nucleoside triphosphate <-> H+ + Formate + 2,5-Diaminopyrimidine nucleoside triphosphate  (cytosol)
   Genes: k141_535_1816_1322
   MetaNetX MNXR105382

3. 2,5-Diaminopyrimidine nucleoside triphosphate mutase, EC 3.5.4.16
   2,5-Diaminopyrimidine nucleoside triphosphate <-> 2,5-Diamino-6-(5'-triphosphoryl-3',4'-trihydroxy-2'-oxopentyl)- amino-4-oxopyrimidine  (cytosol)
   Genes: k141_535_1816_1322
   KEGG R05048; MetaNetX MNXR105383

4. 2-Amino-4-hydroxy-6-(erythro-1,2,3-trihydroxypropyl) dihydropteridine triphosphate hydrolase, EC 3.5.4.16
   2,5-Diamino-6-(5'-triphosphoryl-3',4'-trihydroxy-2'-oxopentyl)- amino-4-oxopyrimidine -> H2O + 7,8-Dihydroneopterin 3'-triphosphate  (cytosol)
   Genes: k141_535_1816_1322
   KEGG R04639; MetaNetX MNXR105370

5. GTP 8,9-hydrolase, EC 3.5.4.16
   H2O + GTP -> H+ + Formamidopyrimidine nucleoside triphosphate  (cytosol)
   Genes: k141_535_1816_1322
   MetaNetX MNXR105308

Subsystem: FOLATE-SYN-GS1